Phenylalanine, tyrosine and tryptophan biosynthesis in Sphingobium japonicum (strain NBRC 101211 / UT26S)
Subsystem of Path2Models BMID000000140570, a genome-scale metabolic model of Sphingobium japonicum (strain NBRC 101211 / UT26S). It holds 33 reactions and 44 genes.
The model assigns no subsystems; reactions are grouped by the KEGG pathway of their KEGG reaction, so a group may be only a fragment of its pathway. Arrows are two-way because the pipeline did not curate directions.

1. L-serine hydro-lyase [adding 1-C-(indol-3-yl)glycerol 3-phosphate; L-tryptophan and glyceraldehyde-3-phosphate-forming] (MNXR5139_i), EC 4.2.1.20
   H2O + D-glyceraldehyde 3-phosphate + L-tryptophan zwitterion <=> L-serine + (1S,2R)-1-C-(indol-3-yl)glycerol 3-phosphate(2-)  (intracellular)
   Genes: SJA_C1_21360 or SJA_C1_21370 or MetaCyc_GHEL_2172_MONOMER or MetaCyc_GHEL_2173_MONOMER

2. (1S,2R)-1-C-(indol-3-yl)glycerol 3-phosphate D-glyceraldehyde-3-phosphate-lyase (MNXR5141_i), EC 4.1.2.8, 4.2.1.20
   indole + D-glyceraldehyde 3-phosphate <=> (1S,2R)-1-C-(indol-3-yl)glycerol 3-phosphate(2-)  (intracellular)
   Genes: SJA_C1_21370 or MetaCyc_GHEL_2172_MONOMER or MetaCyc_GHEL_2173_MONOMER

3. 1-(2-Carboxyphenylamino)-1-deoxy-D-ribulose-5-phosphate carboxy-lyase(cyclizing) (MNXR3091_i), EC 4.1.1.48
   H(+) + 1-(2-carboxylatophenylamino)-1-deoxy-D-ribulose 5-phosphate(3-) <=> CO(2) + H2O + (1S,2R)-1-C-(indol-3-yl)glycerol 3-phosphate(2-)  (intracellular)
   Genes: SJA_C1_08400 or MetaCyc_GHEL_854_MONOMER

4. prephenate hydro-lyase (decarboxylating; phenylpyruvate-forming) (MNXR4404_i), EC 1.3.1.12, 4.2.1.51, 4.2.1.91
   H(+) + prephenate <=> CO(2) + H2O + keto-phenylpyruvate  (intracellular)
   Genes: SJA_C1_28970 or MetaCyc_GHEL_2948_MONOMER

5. L-arogenate hydro-lyase (decarboxylating; L-phenylalanine-forming) (MNXR8552_i), EC 4.2.1.51, 4.2.1.91
   H(+) + L-arogenate(1-) <=> CO(2) + H2O + L-phenylalanine  (intracellular)
   Genes: SJA_C1_28970

6. Prephenate:NAD+ oxidoreductase(decarboxylating) (MNXR4402_i), EC 1.3.1.12, 1.3.1.43, 1.3.1.52
   prephenate + NAD(+) <=> NADH(2-) + CO(2) + 3-(4-hydroxyphenyl)pyruvate  (intracellular)
   Genes: SJA_C1_01200 or MetaCyc_GHEL_126_MONOMER

7. L-tyrosine:2-oxoglutarate aminotransferase (MNXR32524_i), EC 2.6.1.1, 2.6.1.5, 2.6.1.57, 2.6.1.9
   2-oxoglutarate + L-tyrosine zwitterion <=> 3-(4-hydroxyphenyl)pyruvate + L-glutamate  (intracellular)
   Genes: SJA_C1_08150 or SJA_C1_01210 or SJA_C1_24720 or SJA_C1_24730 or SJA_C2_04270

8. Prephenate:NADP+ oxidoreductase(decarboxylating) (MNXR4403_i), EC 1.3.1.13, 1.3.1.43
   CO(2) + 3-(4-hydroxyphenyl)pyruvate + NADPH <=> NADP(+) + prephenate  (intracellular)
   Genes: SJA_C1_01200

9. Shikimate:NADP+ 3-oxidoreductase (MNXR55917_i), EC 1.1.1.25, 1.1.1.282
   H(+) + NADPH + 3-Dehydroshikimate <=> NADP(+) + shikimate  (intracellular)
   Genes: SJA_C1_00030 or MetaCyc_GHEL_3_MONOMER

10. L-arogenate:NADP+ oxidoreductase (MNXR8606_i), EC 1.3.1.43, 1.3.1.78, 1.3.1.79
   CO(2) + NADPH + L-tyrosine zwitterion <=> NADP(+) + L-arogenate(1-)  (intracellular)
   Genes: SJA_C1_01200

11. L-arogenate:2-oxoglutarate aminotransferase (MNXR8691_i), EC 2.6.1.57, 2.6.1.78
   oxaloacetate + L-arogenate(1-) <=> L-aspartate(1-) + prephenate  (intracellular)
   Genes: SJA_C2_04270

12. Chorismate pyruvatemutase (MNXR1159_i), EC 5.4.99.5
   chorismate(2-) <=> prephenate  (intracellular)
   Genes: SJA_C1_27670 or MetaCyc_GHEL_2223_MONOMER or MetaCyc_GHEL_2818_MONOMER

13. L-arogenate:NAD+ oxidoreductase (MNXR7251_i), EC 1.3.1.43, 1.3.1.79
   NADH(2-) + CO(2) + L-tyrosine zwitterion <=> L-arogenate(1-) + NAD(+)  (intracellular)
   Genes: SJA_C1_01200

14. L-phenylalanine:NAD+ oxidoreductase (deaminating) (MNXR7121_i), EC 1.4.1.20, 1.4.1.9
   H2O + NAD(+) + L-phenylalanine <=> H(+) + NADH(2-) + NH4(+) + keto-phenylpyruvate  (intracellular)
   Genes: SJA_C1_01210 or SJA_C1_08150 or SJA_C1_24720 or SJA_C1_24730 or SJA_C2_04270

15. shikimate:NAD+ 3-oxidoreductase (MNXR56274_i), EC 1.1.1.-, 1.1.1.25, 1.1.1.282
   H(+) + NADH(2-) + 3-Dehydroshikimate <=> shikimate + NAD(+)  (intracellular)
   Genes: SJA_C1_00030

16. ATP:shikimate 3-phosphotransferase (MNXR4842_i), EC 2.7.1.71
   H(+) + 3-phosphoshikimate + ADP <=> ATP + shikimate  (intracellular)
   Genes: SJA_C1_24030 or MetaCyc_GHEL_2449_MONOMER

17. Shikimate:pyrroloquinoline-quinone 3-oxidoreductase (MNXR59365_i), EC 1.1.5.8, 1.1.99.25
   3-Dehydroshikimate + pyrroloquinoline quinol(3-) <=> pyrroloquinoline quinone + shikimate  (intracellular)
   Genes: SJA_C1_00030

18. chorismate pyruvate-lyase (amino-accepting; anthranilate-forming) (MNXR729_i), EC 4.1.3.27
   H(+) + anthranilate + H2O + pyruvate <=> NH4(+) + chorismate(2-)  (intracellular)
   Genes: SJA_C1_08380 or SJA_C1_16100

19. 5-O-(1-Carboxyvinyl)-3-phosphoshikimate phosphate-lyase (chorismate-forming) (MNXR1160_i), EC 4.2.3.5
   chorismate(2-) + phosphate <=> 5-O-(1-carboxylatovinyl)-3-phosphonatoshikimate  (intracellular)
   Genes: SJA_C1_01730 or MetaCyc_GHEL_180_MONOMER

20. Phosphoenolpyruvate:3-phosphoshikimate 5-O-(1-carboxyvinyl)-transferase (MNXR4464_i), EC 2.5.1.19
   3-phosphoshikimate + phosphoenolpyruvate <=> 5-O-(1-carboxylatovinyl)-3-phosphonatoshikimate + phosphate  (intracellular)
   Genes: SJA_C1_21510 or MetaCyc_GHEL_2189_MONOMER

21. Chorismate pyruvate-lyase (amino-accepting) (MNXR32743_i), EC 4.1.3.27
   H(+) + anthranilate + pyruvate + L-glutamate <=> chorismate(2-) + L-glutamine zwitterion  (intracellular)
   Genes: SJA_C1_08380 or SJA_C1_16100 or MetaCyc_GHEL_852_MONOMER or MetaCyc_GHEL_1633_MONOMER

22. L-Phenylalanine:oxygen oxidoreductase (deaminating) (MNXR10200_i), EC 1.4.3.2
   H2O + dioxygen + L-phenylalanine <=> NH4(+) + keto-phenylpyruvate + hydrogen peroxide  (intracellular)
   Genes: SJA_C1_01210 or SJA_C1_08150 or SJA_C1_24720 or SJA_C1_24730 or SJA_C2_04270

23. L-Tyrosine:oxygen oxidoreductase (deaminating) (MNXR14134_i), EC 1.4.3.2
   H(+) + H2O + dioxygen + L-tyrosine zwitterion <=> H(+) + NH4(+) + 3-(4-hydroxyphenyl)pyruvate + hydrogen peroxide  (intracellular)
   Genes: SJA_C1_01210 or SJA_C1_08150 or SJA_C1_24720 or SJA_C1_24730 or SJA_C2_04270

24. L-tyrosine:pyruvate aminotransferase (MNXR18726_i), EC 2.6.1.58
   pyruvate + L-tyrosine zwitterion <=> 3-(4-hydroxyphenyl)pyruvate + L-alanine zwitterion  (intracellular)
   Genes: SJA_C1_01210 or SJA_C1_08150 or SJA_C1_24720 or SJA_C1_24730 or SJA_C2_04270

25. L-phenylalanine:pyruvate aminotransferase (MNXR8072_i), EC 2.6.1.58
   pyruvate + L-phenylalanine <=> keto-phenylpyruvate + L-alanine zwitterion  (intracellular)
   Genes: SJA_C1_01210 or SJA_C1_08150 or SJA_C1_24720 or SJA_C1_24730 or SJA_C2_04270

26. L-Phenylalanine:2-oxoglutarate aminotransferase (MNXR32168_i), EC 2.6.1.1, 2.6.1.24, 2.6.1.42, 2.6.1.5, 2.6.1.57, 2.6.1.58, 2.6.1.60, 2.6.1.7, 2.6.1.9
   2-oxoglutarate + L-phenylalanine <=> keto-phenylpyruvate + L-glutamate  (intracellular)
   Genes: SJA_C2_04270 or SJA_C1_01210 or SJA_C1_24720 or SJA_C1_24730 or SJA_C1_08150 or MetaCyc_GHEL_829_MONOMER or MetaCyc_GHEL_2119_MONOMER or MetaCyc_GHEL_4023_MONOMER

27. L-Phenylalanine,tetrahydrobiopterin:oxygen oxidoreductase (4-hydroxylating) (MNXR4243_i), EC 1.14.16.1
   5,6,7,8-tetrahydrobiopterin + dioxygen + L-phenylalanine <=> H2O + D-erythro-7,8-dihydrobiopterin + L-tyrosine zwitterion  (intracellular)
   Genes: SJA_C2_00380

28. L-serine hydro-lyase (adding indole; L-tryptophan-forming) (MNXR5140_i), EC 4.2.1.122, 4.2.1.20
   H2O + L-tryptophan zwitterion <=> indole + L-serine  (intracellular)
   Genes: SJA_C1_21360 or SJA_C1_21370 or MetaCyc_GHEL_2172_MONOMER or MetaCyc_GHEL_2173_MONOMER

29. Phosphoenolpyruvate:D-erythrose-4-phosphate C-(1-carboxyvinyl)transferase (phosphate hydrolysing, 2-carboxy-2-oxoethyl-forming) (MNXR1486_i), EC 2.5.1.54, 4.1.2.15
   H2O + D-erythrose 4-phosphate(2-) + phosphoenolpyruvate <=> 7-phospho-2-dehydro-3-deoxy-D-arabino-heptonate + phosphate  (intracellular)
   Genes: SJA_C1_33310 or MetaCyc_GHEL_3386_MONOMER

30. 2-Dehydro-3-deoxy-D-arabino-heptonate 7-phosphate phosphate-lyase (cyclyzing) (MNXR1594_i), EC 4.2.3.4, 4.6.1.3
   (-)-3-dehydroquinate + phosphate <=> 7-phospho-2-dehydro-3-deoxy-D-arabino-heptonate  (intracellular)
   Genes: SJA_C1_24040 or MetaCyc_GHEL_2450_MONOMER

31. N-(5-Phospho-D-ribosyl)anthranilate:pyrophosphate phosphoribosyl-transferase (MNXR55047_i), EC 2.4.2.18
   anthranilate + 5-phosphoribosyl diphosphate <=> diphosphate(3-) + N-(5-phosphonato-beta-D-ribosyl)anthranilate  (intracellular)
   Genes: SJA_C1_08390 or MetaCyc_GHEL_853_MONOMER

32. N-(5-Phospho-beta-D-ribosyl)anthranilate ketol-isomerase (MNXR4422_i), EC 5.3.1.24
   N-(5-phosphonato-beta-D-ribosyl)anthranilate <=> 1-(2-carboxylatophenylamino)-1-deoxy-D-ribulose 5-phosphate(3-)  (intracellular)
   Genes: SJA_C1_21350 or MetaCyc_GHEL_2171_MONOMER

33. 3-Dehydroquinate hydro-lyase (MNXR55233_i), EC 4.2.1.10
   H2O + 3-Dehydroshikimate <=> (-)-3-dehydroquinate  (intracellular)
   Genes: SJA_C1_33190 or MetaCyc_GHEL_3374_MONOMER

Genes: SJA_C1_21360, SJA_C1_21370, MetaCyc_GHEL_2172_MONOMER, MetaCyc_GHEL_2173_MONOMER, SJA_C1_08150, SJA_C1_01210, SJA_C1_24720, SJA_C1_24730, SJA_C2_04270, MetaCyc_GHEL_829_MONOMER, MetaCyc_GHEL_2119_MONOMER, MetaCyc_GHEL_4023_MONOMER, SJA_C2_00380, SJA_C1_33310, MetaCyc_GHEL_3386_MONOMER, SJA_C1_01730, MetaCyc_GHEL_180_MONOMER, SJA_C1_08400, MetaCyc_GHEL_854_MONOMER, SJA_C1_21350, MetaCyc_GHEL_2171_MONOMER, SJA_C1_08390, MetaCyc_GHEL_853_MONOMER, SJA_C1_08380, SJA_C1_16100, MetaCyc_GHEL_852_MONOMER, MetaCyc_GHEL_1633_MONOMER, SJA_C1_27670, MetaCyc_GHEL_2223_MONOMER, MetaCyc_GHEL_2818_MONOMER, SJA_C1_28970, MetaCyc_GHEL_2948_MONOMER, SJA_C1_01200, MetaCyc_GHEL_126_MONOMER, SJA_C1_21510, MetaCyc_GHEL_2189_MONOMER, SJA_C1_24030, MetaCyc_GHEL_2449_MONOMER, SJA_C1_00030, MetaCyc_GHEL_3_MONOMER, SJA_C1_33190, MetaCyc_GHEL_3374_MONOMER, SJA_C1_24040, MetaCyc_GHEL_2450_MONOMER